One subsystem of iJN1463 (areias03/tmCOM), a genome-scale metabolic model of an organism or community that the file does not name: 5 reactions.
The model file names no subsystems; reactions are grouped by the subsystem or pathway that their identifiers have in BiGG, VMH, KEGG or MetaCyc, so a group may be only a fragment of its pathway.

1. 2 5 diketo D gluconate reductase
   2,5-diketo-D-gluconate + H+ + NADPH -> 2-Dehydro-D-gluconate + NADP+  (cytosol)

2. Galacturonate dehydrogenase
   D-Galacturonate + H2O + NAD+ <-> D-Galactarate + 2 H+ + NADH  (cytosol)

3. Glucoronate dehydrogenase
   D-Glucuronate + H2O + NAD+ <-> D-Glucarate + 2 H+ + NADH  (cytosol)

4. 5 dehydro 4 deoxyglucarate dehydratase   decarboxylating
   5-Dehydro-4-deoxy-D-glucarate + H+ -> 2 5 Dioxopentanoate C5H5O4 + CO2 + H2O  (cytosol)

5. Ketoglutarate semialdehyde dehydrogenase
   2 5 Dioxopentanoate C5H5O4 + H2O + NADP+ <-> 2-Oxoglutarate + 2 H+ + NADPH  (cytosol)

Subsystem: Alternate Carbon, Ascorbate and Aldarate Metabolism